Vitamin B6 metabolism in an organism or community that the file does not name
Subsystem of Aliivibrio_sp_A31_bc75_testmultiplegenomes (TheMEMOLab/SalmonMicrobialGenomeAtlas_SMGA), a genome-scale metabolic model of an organism or community that the file does not name. It holds 14 reactions and 9 genes.

1. Erythrose 4-phosphate dehydrogenase, EC 1.2.1.72
   D-Erythrose 4-phosphate + H2O + NAD+ <=> 4-Phospho-D-erythronate + 2 H+ + NADH  (cytosol)
   Genes: Aliivibrio_sp._A31_bc75__testmultiplegenomes.RAST.CDS.2336

2. Erythronate 4-phosphate (4per) dehydrogenase, EC 1.1.1.290
   4-Phospho-D-erythronate + NAD+ <=> H+ + NADH + 2-Oxo-3-hydroxy-4-phosphobutanoate  (cytosol)
   Genes: Aliivibrio_sp._A31_bc75__testmultiplegenomes.RAST.CDS.3

3. O-Phospho-4-hydroxy-L-threonine:2-oxoglutarate aminotransferase, EC 2.6.1.52
   L-glutamate + 2-Oxo-3-hydroxy-4-phosphobutanoate <=> 2-Oxoglutarate + O-Phospho-4-hydroxy-L-threonine  (cytosol)
   Genes: Aliivibrio_sp._A31_bc75__testmultiplegenomes.RAST.CDS.965

4. 4-Hydroxy-L-threonine synthase, EC 4.2.3, 4.2.3.1
   H2O + O-Phospho-4-hydroxy-L-threonine => 4-Hydroxy-L-threonine + phosphate  (cytosol)
   Genes: Aliivibrio_sp._A31_bc75__testmultiplegenomes.RAST.CDS.2365

5. NAD-dependent threonine 4-phosphate dehydrogenase
   NAD+ + O-Phospho-4-hydroxy-L-threonine <=> 2-Amino-3-oxo-4-phosphonooxybutyrate + H+ + NADH  (cytosol)
   Genes: Aliivibrio_sp._A31_bc75__testmultiplegenomes.RAST.CDS.1610

6. 4-(phosphonooxy)threonine:NAD oxidoreductase
   NAD+ + O-Phospho-4-hydroxy-L-threonine <=> 3-Amino-2-oxopropyl phosphate + CO2 + NADH  (cytosol)
   Genes: Aliivibrio_sp._A31_bc75__testmultiplegenomes.RAST.CDS.1610

7. pyridoxine 5-phosphate synthase
   3-Amino-2-oxopropyl phosphate + 1-deoxy-D-xylulose 5-phosphate => 2 H2O + H+ + Pyridoxine 5-phosphate + phosphate  (cytosol)
   Genes: Aliivibrio_sp._A31_bc75__testmultiplegenomes.RAST.CDS.2397

8. Pyridoxine 5-Phosphate Oxidase
   O2 + Pyridoxine 5-phosphate => Hydrogen peroxide + Pyridoxal 5-phosphate  (cytosol)
   Genes: Aliivibrio_sp._A31_bc75__testmultiplegenomes.RAST.CDS.2784

9. Pyridoxal 5-Phosphate Phosphatase, EC 3.1.3.74
   H2O + Pyridoxal 5-phosphate => phosphate + Pyridoxal  (cytosol)
   Genes: Aliivibrio_sp._A31_bc75__testmultiplegenomes.RAST.CDS.1972

10. Pyridoxal Kinase, EC 2.7.1.35
   ATP + Pyridoxal => ADP + H+ + Pyridoxal 5-phosphate  (cytosol)
   Genes: Aliivibrio_sp._A31_bc75__testmultiplegenomes.RAST.CDS.2431

11. pyridoxine 5-phosphate oxidase (anaerboic
   NAD+ + Pyridoxine 5-phosphate => H+ + NADH + Pyridoxal 5-phosphate  (cytosol)

12. Pyridoxamine Kinase, EC 2.7.1.35
   ATP + Pyridoxamine => ADP + H+ + Pyridoxamine 5-phosphate  (cytosol)
   Genes: Aliivibrio_sp._A31_bc75__testmultiplegenomes.RAST.CDS.2431

13. Pyridoxamine 5-Phosphate Oxidase
   H2O + O2 + Pyridoxamine 5-phosphate => Hydrogen peroxide + Ammonium + Pyridoxal 5-phosphate  (cytosol)
   Genes: Aliivibrio_sp._A31_bc75__testmultiplegenomes.RAST.CDS.2784

14. Pyridoxine Kinase, EC 2.7.1.35
   ATP + Pyridoxine => ADP + H+ + Pyridoxine 5-phosphate  (cytosol)
   Genes: Aliivibrio_sp._A31_bc75__testmultiplegenomes.RAST.CDS.2431

Genes: Aliivibrio_sp._A31_bc75__testmultiplegenomes.RAST.CDS.2365, Aliivibrio_sp._A31_bc75__testmultiplegenomes.RAST.CDS.2336, Aliivibrio_sp._A31_bc75__testmultiplegenomes.RAST.CDS.965, Aliivibrio_sp._A31_bc75__testmultiplegenomes.RAST.CDS.2784, Aliivibrio_sp._A31_bc75__testmultiplegenomes.RAST.CDS.2397, Aliivibrio_sp._A31_bc75__testmultiplegenomes.RAST.CDS.3, Aliivibrio_sp._A31_bc75__testmultiplegenomes.RAST.CDS.1610, Aliivibrio_sp._A31_bc75__testmultiplegenomes.RAST.CDS.2431, Aliivibrio_sp._A31_bc75__testmultiplegenomes.RAST.CDS.1972